A KEGG organism pathway
Organism: Tardiphaga robiniae (Prokaryotes > Bacteria > Alphaproteobacteria > Tardiphaga)
Derived from the reference map by orthology, which does not show that the pathway is active here.

Reaction sequence 1
1) Catechol => cis,cis-Muconate. Catechol + Oxygen <=> cis,cis-Muconate (R00817, EC 1.13.11.1). Catalysed by catechol 1,2-dioxygenase: HB776_18115.
2) cis,cis-Muconate <=> (S)-5-Oxo-2,5-dihydrofuran-2-acetate (R06989, EC 5.5.1.1). Catalysed by muconate cycloisomerase: HB776_13510.
3) (S)-5-Oxo-2,5-dihydrofuran-2-acetate <=> 2-Oxo-2,3-dihydrofuran-5-acetate (R06990, EC 5.3.3.4). Catalysed by muconolactone D-isomerase: catC (HB776_13505).
4) 2-Oxo-2,3-dihydrofuran-5-acetate => 3-Oxoadipate. 2-Oxo-2,3-dihydrofuran-5-acetate + H2O <=> 3-Oxoadipate (R02991, EC 3.1.1.24). Catalysed by 3-oxoadipate enol-lactonase: HB776_01625.

Further reactions
- Catechol => 2-Hydroxymuconate semialdehyde. Catechol + Oxygen <=> 2-Hydroxymuconate semialdehyde (R00816, EC 1.13.11.2). Catalysed by catechol 2,3-dioxygenase: HB776_22600, HB776_30505.
- 2-Hydroxymuconate <=> gamma-Oxalocrotonate (R03966, EC 5.3.2.6). Catalysed by 4-oxalocrotonate tautomerase: HB776_02625, HB776_22310, HB776_29885.
- 2-Hydroxy-2,4-pentadienoate => 4-Hydroxy-2-oxopentanoate. 2-Hydroxy-2,4-pentadienoate + H2O <=> 4-Hydroxy-2-oxopentanoate (R02601, EC 4.2.1.80). Catalysed by 2-keto-4-pentenoate hydratase: HB776_04935.
- 4-Methylcatechol => 2-Hydroxy-5-methyl-cis,cis-muconic semialdehyde. 4-Methylcatechol + Oxygen <=> 2-Hydroxy-5-methyl-cis,cis-muconic semialdehyde (R05295, EC 1.13.11.2). Catalysed by catechol 2,3-dioxygenase: HB776_22600, HB776_30505.
- 2-Hydroxy-5-methyl-cis,cis-muconate <=> 2-Oxo-5-methyl-cis-muconate (R05389, EC 5.3.2.6). Catalysed by 4-oxalocrotonate tautomerase: HB776_02625, HB776_22310, HB776_29885.
- trans-Cinnamate => cis-3-(3-Carboxyethenyl)-3,5-cyclohexadiene-1,2-diol. trans-Cinnamate + Oxygen + NADH + H+ <=> cis-3-(3-Carboxyethenyl)-3,5-cyclohexadiene-1,2-diol + NAD+ (R06783, EC 1.14.12.19). Catalysed by 3-phenylpropionate/trans-cinnamate dioxygenase ferredoxin reductase component: HB776_15470; 3-phenylpropionate/trans-cinnamate dioxygenase ferredoxin component: HB776_21795.
- trans-3-Hydroxycinnamate => trans-2,3-Dihydroxycinnamate. trans-3-Hydroxycinnamate + Oxygen + NADH + H+ <=> trans-2,3-Dihydroxycinnamate + H2O + NAD+ (R06787, EC 1.14.13.127). Catalysed by 3-(3-hydroxy-phenyl)propionate hydroxylase: HB776_19350, HB776_26050.
- 2-Hydroxy-5-carboxymethylmuconate semialdehyde => 5-Carboxymethyl-2-hydroxymuconate. 2-Hydroxy-5-carboxymethylmuconate semialdehyde + NAD+ + H2O <=> 5-Carboxymethyl-2-hydroxymuconate + NADH + H+ (R04418, EC 1.2.1.60). Catalysed by 5-carboxymethyl-2-hydroxymuconic-semialdehyde dehydrogenase: hpaE (HB776_13915).
- 5-Carboxymethyl-2-hydroxymuconate <=> 5-Carboxy-2-oxohept-3-enedioate (R04379, EC 5.3.3.10). Catalysed by 5-carboxymethyl-2-hydroxymuconate isomerase: HB776_13910, HB776_15480.
- 4-Methylcatechol => 3-Methyl-cis,cis-hexadienedioate. 4-Methylcatechol + Oxygen <=> 3-Methyl-cis,cis-hexadienedioate (R05299, EC 1.13.11.1). Catalysed by catechol 1,2-dioxygenase: HB776_18115.
- 3-Methyl-cis,cis-hexadienedioate <=> 3-Methylmuconolactone (R09229, EC 5.5.1.1). Catalysed by muconate cycloisomerase: HB776_13510.
- 3,4-Dihydroxybenzoate => 3-Carboxy-cis,cis-muconate. 3,4-Dihydroxybenzoate + Oxygen <=> 3-Carboxy-cis,cis-muconate (R01631, EC 1.13.11.3). Catalysed by protocatechuate 3,4-dioxygenase, alpha subunit: pcaG (HB776_27685); protocatechuate 3,4-dioxygenase, beta subunit: pcaH (HB776_27690).
- 3-Carboxy-cis,cis-muconate => 2-Carboxy-2,5-dihydro-5-oxofuran-2-acetate. 2-Carboxy-2,5-dihydro-5-oxofuran-2-acetate <=> 3-Carboxy-cis,cis-muconate (R03307, EC 5.5.1.2). Catalysed by 3-carboxy-cis,cis-muconate cycloisomerase: HB776_08595, HB776_13275.
- 2-Carboxy-2,5-dihydro-5-oxofuran-2-acetate => 2-Oxo-2,3-dihydrofuran-5-acetate. 2-Carboxy-2,5-dihydro-5-oxofuran-2-acetate <=> 2-Oxo-2,3-dihydrofuran-5-acetate + CO2 (R03470, EC 4.1.1.44). Catalysed by 4-carboxymuconolactone decarboxylase: HB776_08670, HB776_11320, HB776_11665, HB776_13285, HB776_22230, HB776_22595, HB776_23660.
- 4-Hydroxybenzoate => 3,4-Dihydroxybenzoate. 4-Hydroxybenzoate + Oxygen + NADPH + H+ <=> 3,4-Dihydroxybenzoate + NADP+ + H2O (R01298, EC 1.14.13.2). Catalysed by p-hydroxybenzoate 3-monooxygenase: pobA (HB776_16065).
- 4-Hydroxybenzoate => 4-Hydroxybenzoyl-CoA. ATP + 4-Hydroxybenzoate + CoA <=> AMP + Diphosphate + 4-Hydroxybenzoyl-CoA (R01300, EC 6.2.1.27). Catalysed by 4-hydroxybenzoate-CoA ligase: HB776_18425.
- 2,3-Dihydroxytoluene => 2-Hydroxy-6-keto-2,4-heptadienoate. 2,3-Dihydroxytoluene + Oxygen <=> 2-Hydroxy-6-keto-2,4-heptadienoate (R04089, EC 1.13.11.2). Catalysed by catechol 2,3-dioxygenase: HB776_22600, HB776_30505.
- Cyclohexanone => epsilon-Caprolactone. Cyclohexanone + Oxygen + NADPH + H+ <=> epsilon-Caprolactone + NADP+ + H2O (R02231, EC 1.14.13.22). Catalysed by cyclohexanone monooxygenase: HB776_28720.
- epsilon-Caprolactone => 6-Hydroxyhexanoic acid. epsilon-Caprolactone + H2O <=> 6-Hydroxyhexanoic acid (R03751, EC 3.1.1.17, 3.1.1.83). Catalysed by gluconolactonase: HB776_01775, HB776_03925, HB776_14000; epsilon-lactone hydrolase: HB776_30620.
- 4-Hydroxyphenylacetate => 3,4-Dihydroxyphenylacetate. 4-Hydroxyphenylacetate + Oxygen + NADH + H+ <=> 3,4-Dihydroxyphenylacetate + NAD+ + H2O (R02698, EC 1.14.14.9). Catalysed by 4-hydroxyphenylacetate 3-monooxygenase: HB776_00730, HB776_12250, HB776_24575.
- 3-Vinylcatechol => 2-Hydroxy-6-oxoocta-2,4,7-trienoate. 3-Vinylcatechol + Oxygen <=> 2-Hydroxy-6-oxoocta-2,4,7-trienoate (R05404, EC 1.13.11.2). Catalysed by catechol 2,3-dioxygenase: HB776_22600, HB776_30505.
- 2,4-Dichlorophenoxyacetate => 2,4-Dichlorophenol. 2,4-Dichlorophenoxyacetate + 2-Oxoglutarate + Oxygen <=> 2,4-Dichlorophenol + Glyoxylate + Succinate + CO2 (R05419, EC 1.14.11.-). Catalysed by 2,4-dichlorophenoxyacetate dioxygenase: HB776_20235.
- 2-Chloromaleylacetate => 2-Maleylacetate. 2-Chloromaleylacetate + NADH <=> 2-Maleylacetate + NAD+ + Cl- (R05355, EC 1.3.1.32). Catalysed by maleylacetate reductase: HB776_16395.
- 4-Chlorophenoxyacetate => 4-Chlorophenol. 4-Chlorophenoxyacetate + 2-Oxoglutarate + Oxygen <=> 4-Chlorophenol + Glyoxylate + Succinate + CO2 (R05493, EC 1.14.11.-). Catalysed by 2,4-dichlorophenoxyacetate dioxygenase: HB776_20235.
- (4R,7R)-4-Isopropenyl-7-methyl-2-oxo-oxepanone => (3R)-6-Hydroxy-3-isopropenyl-heptanoate. (4R,7R)-4-Isopropenyl-7-methyl-2-oxo-oxepanone + H2O <=> (3R)-6-Hydroxy-3-isopropenyl-heptanoate (R06390, EC 3.1.1.83). Catalysed by epsilon-lactone hydrolase: HB776_30620.
- 3-(3-Hydroxyphenyl)propanoic acid => 3-(2,3-Dihydroxyphenyl)propanoate. 3-(3-Hydroxyphenyl)propanoic acid + Oxygen + NADH + H+ <=> 3-(2,3-Dihydroxyphenyl)propanoate + H2O + NAD+ (R06786, EC 1.14.13.127). Catalysed by 3-(3-hydroxy-phenyl)propionate hydroxylase: HB776_19350, HB776_26050.
- Phenylpropanoate => cis-3-(Carboxy-ethyl)-3,5-cyclo-hexadiene-1,2-diol. Phenylpropanoate + Oxygen + NADH + H+ <=> cis-3-(Carboxy-ethyl)-3,5-cyclo-hexadiene-1,2-diol + NAD+ (R06782, EC 1.14.12.19). Catalysed by 3-phenylpropionate/trans-cinnamate dioxygenase ferredoxin reductase component: HB776_15470; 3-phenylpropionate/trans-cinnamate dioxygenase ferredoxin component: HB776_21795.
- 1-Hydroxymethylnaphthalene => 1-Naphthaldehyde. 1-Hydroxymethylnaphthalene + NAD+ <=> 1-Naphthaldehyde + NADH + H+ (R06917, EC 1.1.1.1). Catalysed by S-(hydroxymethyl)glutathione dehydrogenase / alcohol dehydrogenase: HB776_03180, HB776_05385, HB776_18785; alcohol dehydrogenase, propanol-preferring: HB776_10255, HB776_14840.
- (2-Naphthyl)methanol => 2-Naphthaldehyde. (2-Naphthyl)methanol + NAD+ <=> 2-Naphthaldehyde + NADH + H+ (R06927, EC 1.1.1.1). Catalysed by S-(hydroxymethyl)glutathione dehydrogenase / alcohol dehydrogenase: HB776_03180, HB776_05385, HB776_18785; alcohol dehydrogenase, propanol-preferring: HB776_10255, HB776_14840.
- 2-Bromomaleylacetate => 2-Maleylacetate. 2-Bromomaleylacetate + NADH + H+ <=> 2-Maleylacetate + NAD+ + Bromide (R07781, EC 1.3.1.32). Catalysed by maleylacetate reductase: HB776_16395.

The pathway described above: Degradation of aromatic compounds - Tardiphaga robiniae
KEGG pathway trb01220
Class: Pathway map

Modules complete in this genome
- Catechol ortho-cleavage, catechol => 3-oxoadipate (M00568)
